Amino acids and related molecules in an organism or community that the file does not name
Subsystem of GCF_016027455.1 (allons42/eBiota), a genome-scale metabolic model of an organism or community that the file does not name. It holds 8 reactions and 4 genes.
The model file names no subsystems; reactions are grouped by the subsystem or pathway that their identifiers have in BiGG, VMH, KEGG or MetaCyc, so a group may be only a fragment of its pathway.

1. D alanyl aminopeptidase (DAAOP), EC 3.4.13.22
   D-Alanyl-D-alanine + H2O → 2 D-Alanine  (extracellular space)
   Genes: WP_006027051.1

2. Dihydroxy acid dehydratase  2 3 dihydroxy 3 methylpentanoate (DHAD3)
   (R)-2,3-Dihydroxy-3-methylpentanoate → H2O + R 2 Oxo 3 methylpentanoate  (cytosol)
   Genes: WP_009914694.1

3. Isoleucine dehydrogenase (ILEDHr), EC 1.4.1.20, 1.4.1.9
   H2O + L-Isoleucine + NAD+ ⇌ H+ + NADH + Ammonium + R 2 Oxo 3 methylpentanoate  (cytosol)
   Genes: WP_006027802.1

4. Histidinol phosphate transaminase (HSTPTr), EC 2.6.1.9
   L-Glutamate + 3-(Imidazol-4-yl)-2-oxopropyl phosphate → 2-Oxoglutarate + H+ + L-Histidinol phosphate  (cytosol)
   Genes: WP_006029639.1

5. Methylmalonate semialdehyde dehydrogenase  acylating (MMSDHir)
   CoA + NAD+ + S Methylmalonate semialdehyde → CO2 + NADH + Propanoyl-CoA  (cytosol)

6. 5 deoxyribos 5 ylhomocysteinase (RHCYS), EC 4.4.1.21
   H2O + S-Ribosyl-L-homocysteine → L-Homocysteine + D-Ribose  (cytosol)

7. Sulfinoalanine decarboxylase (SALADC2), EC 4.1.1.15, 4.1.1.29
   L-Cysteate → CO2 + Taurine  (cytosol)

8. O succinylhomoserine lyase  methanethiol (SHSL3), EC 4.2.99.9
   O-Succinyl-L-homoserine + Methanethiol → H+ + L-Methionine + Succinate  (cytosol)

Genes: WP_006027051.1, WP_009914694.1, WP_006029639.1, WP_006027802.1